batch_ecHMR2 (SysBioChalmers/EnzymeConstrained_humanModels): Reactions with no subsystem (part 10 of 10)
Organism: Homo sapiens
1834 reactions.

reaction | equation | compartment | EC | gene rule | PMID
(No1) | 2-phosphoglycolate [cytosol] + H2O [cytosol] + 6.92195e-08 prot_A6NDG6 [peroxisome] => glycolate [cytosol] + Pi [cytosol] | several | - | - | -
(reversible) (No1) | glycolate [cytosol] + NADP+ [cytosol] + 2.52525e-05 prot_Q9UBQ7 [peroxisome] => glyoxalate [cytosol] + H+ [cytosol] + NADPH [cytosol] | several | - | - | -
(No1) | glyoxalate [cytosol] + H+ [cytosol] + NADPH [cytosol] + 0.000115741 prot_Q9UBQ7 [peroxisome] => glycolate [cytosol] + NADP+ [cytosol] | several | - | - | -
(No1) | H2O [mitochondria] + trans-2-methyl-5-isopropylhexa-2,5-dienoyl-CoA [mitochondria] + 2.01288e-06 prot_Q13825 [peroxisome] => 3-hydroxy-2,6-dimethyl-5-methylene-heptanoyl-CoA [mitochondria] | several | - | - | -
(No1) | cis-2-methyl-5-isopropylhexa-2,5-dienoyl-CoA [mitochondria] + H2O [mitochondria] + 2.01288e-06 prot_Q13825 [peroxisome] => 3-hydroxy-2,6-dimethyl-5-methylene-heptanoyl-CoA [mitochondria] | several | - | - | -
(No1) | H2O [cytosol] + P1,P4-bis(5-adenosyl)-tetraphosphate [cytosol] + 6.45995e-06 prot_P50583 [peroxisome] => AMP [cytosol] + ATP [cytosol] | several | - | - | -
(No1) | H2O [cytosol] + phosphoprotein [cytosol] + 6.92195e-08 prot_A4D256 [peroxisome] => [protein] [cytosol] + Pi [cytosol] | several | - | - | -
(No1) | HDL [extracellular] + 0.000155792 prot_P06858 [peroxisome] => 20 cholesterol [extracellular] + 160 cholesterol-ester pool [extracellular] + HDL remnant [extracellular] | several | - | - | -
(No1) | LDL [extracellular] + 0.000155792 prot_P06858 [peroxisome] => 680 cholesterol [extracellular] + 1515 cholesterol-ester pool [extracellular] + LDL remnant [extracellular] | several | - | - | -
(No1) | H2O [extracellular] + TAG-VLDL pool [extracellular] + 0.000155792 prot_P06858 [peroxisome] => 1,2-diacylglycerol-VLDL pool [extracellular] + fatty acid-VLDL pool [extracellular] | several | - | - | -
(No1) | 1,2-diacylglycerol-VLDL pool [extracellular] + H2O [extracellular] + 0.000155792 prot_P06858 [peroxisome] => 1-acylglycerol-VLDL pool [extracellular] + fatty acid-VLDL pool [extracellular] | several | - | - | -
(No1) | ATP [cytosol] + bile-PC pool [cytosol] + H2O [cytosol] + 9.4162e-05 prot_P21439 [peroxisome] => ADP [cytosol] + bile-PC pool [extracellular] + Pi [cytosol] | several | - | - | -
(reversible) (No1) | CMP [cytosol] + GTP [cytosol] + 5.62303e-06 prot_P30085 [peroxisome] => CDP [cytosol] + GDP [cytosol] | several | - | - | -
(reversible) (No1) | ATP [cytosol] + CMP [cytosol] + 1.33227e-07 prot_P30085 [peroxisome] => ADP [cytosol] + CDP [cytosol] | several | - | - | -
(reversible) (No1) | ATP [mitochondria] + CMP [mitochondria] + 1.33227e-07 prot_Q5EBM0 [peroxisome] => ADP [mitochondria] + CDP [mitochondria] | several | - | - | -
(No1) | ADP [mitochondria] + CDP [mitochondria] + 2.08855e-05 prot_Q5EBM0 [peroxisome] => ATP [mitochondria] + CMP [mitochondria] | several | - | - | -
(reversible) (No1) | AMP [cytosol] + GTP [cytosol] + 5.62303e-06 prot_Q9Y6K8 [peroxisome] => ADP [cytosol] + GDP [cytosol] | several | - | - | -
(reversible) (No1) | AMP [mitochondria] + GTP [mitochondria] + 5.62303e-06 prot_P27144 [peroxisome] => ADP [mitochondria] + GDP [mitochondria] | several | - | - | -
(reversible) (No1) | ATP [mitochondria] + UDP [mitochondria] + 1.33227e-07 prot_O00746 [peroxisome] => ADP [mitochondria] + UTP [mitochondria] | several | - | - | -
(No1) | ADP [mitochondria] + UTP [mitochondria] + 2.08855e-05 prot_O00746 [peroxisome] => ATP [mitochondria] + UDP [mitochondria] | several | - | - | -
(reversible) (No1) | ATP [nucleus] + CMP [nucleus] + 1.33227e-07 prot_P30085 [peroxisome] => ADP [nucleus] + CDP [nucleus] | several | - | - | -
(reversible) (No1) | CMP [nucleus] + GTP [nucleus] + 5.62303e-06 prot_P30085 [peroxisome] => CDP [nucleus] + GDP [nucleus] | several | - | - | -
(No1) | ATP [cytosol] + fructose [cytosol] + 2.5025e-05 prot_P50053 [peroxisome] => ADP [cytosol] + fructose-1-phosphate [cytosol] | several | - | - | -
(No1) | D-glucitol [cytosol] + NAD+ [cytosol] + 4.96919e-07 prot_Q00796 [peroxisome] => fructose [cytosol] + H+ [cytosol] + NADH [cytosol] | several | - | - | -
(reversible) (No1) | fructose [cytosol] + H+ [cytosol] + NADH [cytosol] + 4.96919e-07 prot_Q00796 [peroxisome] => D-glucitol [cytosol] + NAD+ [cytosol] | several | - | - | -
(No1) | 6-deoxy-L-galactose [cytosol] + ATP [cytosol] + 0.000730994 prot_Q8N0W3 [peroxisome] => ADP [cytosol] + L-fucose-1-phosphate [cytosol] | several | - | - | -
(reversible) (No1) | ADP [cytosol] + L-fucose-1-phosphate [cytosol] + 0.000730994 prot_Q8N0W3 [peroxisome] => 6-deoxy-L-galactose [cytosol] + ATP [cytosol] | several | - | - | -
(No1) | ADP [cytosol] + D-xylulose-5-phosphate [cytosol] + 0.000434028 prot_O75191 [peroxisome] => ATP [cytosol] + D-xylulose [cytosol] | several | - | - | -
(No1) | ATP [cytosol] + D-xylulose [cytosol] + 2.5025e-05 prot_P50053 [peroxisome] => ADP [cytosol] + D-xylulose-1-phosphate [cytosol] | several | - | - | -
(reversible) (No1) | ATP [cytosol] + D-xylulose [cytosol] + 0.000434028 prot_O75191 [peroxisome] => ADP [cytosol] + D-xylulose-5-phosphate [cytosol] | several | - | - | -
(No1) | 5,6-Dihydrouracil [cytosol] + NADP+ [cytosol] + 0.000694444 prot_Q12882 [peroxisome] => H+ [cytosol] + NADPH [cytosol] + uracil [cytosol] | several | - | - | -
(reversible) (No1) | H+ [cytosol] + NADPH [cytosol] + uracil [cytosol] + 0.000173611 prot_Q12882 [peroxisome] => 5,6-Dihydrouracil [cytosol] + NADP+ [cytosol] | several | - | - | -
(No1) | ADP [mitochondria] + dCTP [mitochondria] + 2.08855e-05 prot_O00746 [peroxisome] => ATP [mitochondria] + dCDP [mitochondria] | several | - | - | -
(reversible) (No1) | ATP [mitochondria] + dCDP [mitochondria] + 1.33227e-07 prot_O00746 [peroxisome] => ADP [mitochondria] + dCTP [mitochondria] | several | - | - | -
(No1) | ADP [mitochondria] + dITP [mitochondria] + 2.08855e-05 prot_O00746 [peroxisome] => ATP [mitochondria] + dIDP [mitochondria] | several | - | - | -
(reversible) (No1) | ATP [mitochondria] + dIDP [mitochondria] + 1.33227e-07 prot_O00746 [peroxisome] => ADP [mitochondria] + dITP [mitochondria] | several | - | - | -
(No1) | ADP [mitochondria] + ITP [mitochondria] + 2.08855e-05 prot_O00746 [peroxisome] => ATP [mitochondria] + IDP [mitochondria] | several | - | - | -
(reversible) (No1) | ATP [mitochondria] + IDP [mitochondria] + 1.33227e-07 prot_O00746 [peroxisome] => ADP [mitochondria] + ITP [mitochondria] | several | - | - | -
(No1) | 2 H2O [mitochondria] + L-1-pyrroline-3-hydroxy-5-carboxylate [mitochondria] + NAD+ [mitochondria] + 0.000173611 prot_P30038 [peroxisome] => H+ [mitochondria] + L-erythro-4-hydroxyglutamate [mitochondria] + NADH [mitochondria] | several | - | - | -
(No1) | H+ [mitochondria] + L-erythro-4-hydroxyglutamate [mitochondria] + NADH [mitochondria] + 1.11111e-05 prot_P30038 [peroxisome] => H2O [mitochondria] + L-4-hydroxyglutamate semialdehyde [mitochondria] + NAD+ [mitochondria] | several | - | - | -
(reversible) (No1) | L-4-hydroxyglutamate semialdehyde [mitochondria] + 1.11111e-05 prot_P30038 [peroxisome] => H2O [mitochondria] + L-1-pyrroline-3-hydroxy-5-carboxylate [mitochondria] | several | - | - | -
(No1) | 2 H2O [mitochondria] + L-1-pyrroline-3-hydroxy-5-carboxylate [mitochondria] + NADP+ [mitochondria] + 0.000661376 prot_P30038 [peroxisome] => H+ [mitochondria] + L-erythro-4-hydroxyglutamate [mitochondria] + NADPH [mitochondria] | several | - | - | -
(No1) | H2O [mitochondria] + L-1-pyrroline-3-hydroxy-5-carboxylate [mitochondria] + 1.11111e-05 prot_P30038 [peroxisome] => L-4-hydroxyglutamate semialdehyde [mitochondria] | several | - | - | -
(reversible) (No1) | H2O [mitochondria] + L-4-hydroxyglutamate semialdehyde [mitochondria] + NAD+ [mitochondria] + 0.000173611 prot_P30038 [peroxisome] => H+ [mitochondria] + L-erythro-4-hydroxyglutamate [mitochondria] + NADH [mitochondria] | several | - | - | -
(No1) | 2-aminoadipate 6-semialdehyde [cytosol] + H2O [cytosol] + NAD+ [cytosol] + 1.06428e-06 prot_P49419 [peroxisome] => H+ [cytosol] + L-2-aminoadipate [cytosol] + NADH [cytosol] | several | - | - | -
(No1) | aminochrome-O-semiquinone [cytosol] + NADP+ [cytosol] + 6.66134e-05 prot_Q08257 [peroxisome] => dopaminochrome [cytosol] + NADPH [cytosol] | several | - | - | -
(No1) | dopaminochrome [cytosol] + H+ [cytosol] + NADPH [cytosol] + 6.66134e-05 prot_Q08257 [peroxisome] => leukoaminochrome [cytosol] + NADP+ [cytosol] | several | - | - | -
(reversible) (No1) | leukoaminochrome [cytosol] + NADP+ [cytosol] + 6.66134e-05 prot_Q08257 [peroxisome] => dopaminochrome [cytosol] + H+ [cytosol] + NADPH [cytosol] | several | - | - | -
(reversible) (No1) | dopaminochrome [cytosol] + NADPH [cytosol] + 6.66134e-05 prot_Q08257 [peroxisome] => aminochrome-O-semiquinone [cytosol] + NADP+ [cytosol] | several | - | - | -
(No1) | adrenochrome-O-semiquinone [cytosol] + NADP+ [cytosol] + 6.66134e-05 prot_Q08257 [peroxisome] => adrenochrome [cytosol] + NADPH [cytosol] | several | - | - | -
(reversible) (No1) | adrenochrome [cytosol] + NADPH [cytosol] + 6.66134e-05 prot_Q08257 [peroxisome] => adrenochrome-O-semiquinone [cytosol] + NADP+ [cytosol] | several | - | - | -
(No1) | NADP+ [cytosol] + noradrenochrome-O-semiquinone [cytosol] + 6.66134e-05 prot_Q08257 [peroxisome] => NADPH [cytosol] + noradrenochrome [cytosol] | several | - | - | -
(reversible) (No1) | NADPH [cytosol] + noradrenochrome [cytosol] + 6.66134e-05 prot_Q08257 [peroxisome] => NADP+ [cytosol] + noradrenochrome-O-semiquinone [cytosol] | several | - | - | -
(No1) | 3-methylglutaconyl-CoA [mitochondria] + H2O [mitochondria] + 2.01288e-06 prot_Q13825 [peroxisome] => HMG-CoA [mitochondria] | several | - | - | -
(reversible) (No1) | HMG-CoA [mitochondria] + 2.01288e-06 prot_Q13825 [peroxisome] => 3-methylglutaconyl-CoA [mitochondria] + H2O [mitochondria] | several | - | - | -
(No1) | dTDP-glucose [cytosol] + 5.66893e-05 prot_O95455 [peroxisome] => 4,6-dideoxy-4-oxo-dTDP-D-glucose [cytosol] + H2O [cytosol] | several | - | - | -
(No1) | dTDP-galactose [cytosol] + 4.45871e-09 prot_Q14376 [peroxisome] => dTDP-glucose [cytosol] | several | - | - | -
(reversible) (No1) | dTDP-glucose [cytosol] + 4.45871e-09 prot_Q14376 [peroxisome] => dTDP-galactose [cytosol] | several | - | - | -
(No1) | 2 H+ [cytosol] + lipoic acid [cytosol] + NADH [cytosol] + 6.2004e-07 prot_P09622 [peroxisome] => dihydrolipoamide [cytosol] + NAD+ [cytosol] | several | - | - | -
(reversible) (No1) | dihydrolipoamide [cytosol] + NAD+ [cytosol] + 3.08985e-07 prot_P09622 [peroxisome] => 2 H+ [cytosol] + lipoic acid [cytosol] + NADH [cytosol] | several | - | - | -
(No1) | ATP [cytosol] + lipoic acid [cytosol] + 2.01288e-05 prot_Q9Y234 [peroxisome] => lipoyl-AMP [cytosol] + PPi [cytosol] | several | - | - | -
(No1) | 14,15-DiHETE [cytosol] + 5.34188e-05 prot_P18054 [peroxisome] => 15(S)-HPETE [cytosol] | several | - | - | -
(No1) | 15(S)-HPETE [cytosol] + O2 [cytosol] + 2.01288e-06 prot_P09917 [peroxisome] => 5,6-epoxytetraene [cytosol] + H2O2 [cytosol] | several | - | - | -
(reversible) (No1) | 15(S)-HPETE [cytosol] + 5.34188e-05 prot_P18054 [peroxisome] => 14,15-DiHETE [cytosol] | several | - | - | -
(No1) | 14,15-DiHETE [cytosol] + 2 H+ [cytosol] + O2 [cytosol] + 2.01288e-06 prot_P09917 [peroxisome] => H2O [cytosol] + lipoxin B4 [cytosol] | several | - | - | -
(No1) | 14,15-DiHETE [nucleus] + 5.34188e-05 prot_P18054 [peroxisome] => 15(S)-HPETE [nucleus] | several | - | - | -
(No1) | 15(S)-HPETE [nucleus] + O2 [nucleus] + 2.01288e-06 prot_P09917 [peroxisome] => 5,6-epoxytetraene [nucleus] + H2O2 [nucleus] | several | - | - | -
(reversible) (No1) | 15(S)-HPETE [nucleus] + 5.34188e-05 prot_P18054 [peroxisome] => 14,15-DiHETE [nucleus] | several | - | - | -
(No1) | 14,15-DiHETE [nucleus] + 2 H+ [nucleus] + O2 [nucleus] + 2.01288e-06 prot_P09917 [peroxisome] => H2O [nucleus] + lipoxin B4 [nucleus] | several | - | - | -
(No1) | CoA [nucleus] + N-acetyl-LTE4 [nucleus] + 5.35217e-08 prot_Q9UHF3 [peroxisome] => acetyl-CoA [nucleus] + leukotriene E4 [nucleus] | several | - | - | -
(reversible) (No1) | acetyl-CoA [nucleus] + leukotriene E4 [nucleus] + 0.000173611 prot_Q9UHF3 [peroxisome] => CoA [nucleus] + N-acetyl-LTE4 [nucleus] | several | - | - | -
(reversible) (No1) | acetyl-CoA [nucleus] + choline [nucleus] + 0.000173611 prot_P28329 [peroxisome] => acetylcholine [nucleus] + CoA [nucleus] | several | - | - | -
(No1) | acetylcholine [nucleus] + CoA [nucleus] + 5.35217e-08 prot_P28329 [peroxisome] => acetyl-CoA [nucleus] + choline [nucleus] | several | - | - | -
(No1) | 15-oxo-lipoxin A4 [cytosol] + H+ [cytosol] + NADH [cytosol] + 5.55556e-06 prot_P15428 [peroxisome] => lipoxin A4 [cytosol] + NAD+ [cytosol] | several | - | - | -
(reversible) (No1) | lipoxin A4 [cytosol] + NAD+ [cytosol] + 5.91017e-06 prot_P15428 [peroxisome] => 15-oxo-lipoxin A4 [cytosol] + H+ [cytosol] + NADH [cytosol] | several | - | - | -
(No1) | 13,14-dihydro-15-oxo-lipoxin A4 [cytosol] + H+ [cytosol] + NADPH [cytosol] + 5.55556e-06 prot_P15428 [peroxisome] => 13,14-dihydro-lipoxin A4 [cytosol] + NADP+ [cytosol] | several | - | - | -
(reversible) (No1) | 13,14-dihydro-lipoxin A4 [cytosol] + NADP+ [cytosol] + 5.55556e-06 prot_P15428 [peroxisome] => 13,14-dihydro-15-oxo-lipoxin A4 [cytosol] + H+ [cytosol] + NADPH [cytosol] | several | - | - | -
(No1) | (13E)-11alpha-hydroxy-9,15-dioxoprost-13-enoate [cytosol] + H+ [cytosol] + NADPH [cytosol] + 8.57339e-10 prot_P16152 [peroxisome] => NADP+ [cytosol] + prostaglandin E1 [cytosol] | several | - | - | -
(reversible) (No1) | NADP+ [cytosol] + prostaglandin E1 [cytosol] + 5.94813e-08 prot_P16152 [peroxisome] => (13E)-11alpha-hydroxy-9,15-dioxoprost-13-enoate [cytosol] + H+ [cytosol] + NADPH [cytosol] | several | - | - | -
(No1) | CoA [mitochondria] + L-octanoylcarnitine [mitochondria] + 0.000756888 prot_Q9UKG9 [peroxisome] => L-carnitine [mitochondria] + octanoyl-CoA [mitochondria] | several | - | - | -
(reversible) (No1) | L-carnitine [mitochondria] + octanoyl-CoA [mitochondria] + 0.000756888 prot_Q9UKG9 [peroxisome] => CoA [mitochondria] + L-octanoylcarnitine [mitochondria] | several | - | - | -
(No1) | AMP [cytosol] + phytanoyl-CoA [cytosol] + PPi [cytosol] + 0.000231481 prot_O14975 [peroxisome] => ATP [cytosol] + CoA [cytosol] + phytanic acid [cytosol] | several | - | - | -
(reversible) (No1) | ATP [cytosol] + CoA [cytosol] + phytanic acid [cytosol] + 0.00957854 prot_O14975 [peroxisome] => AMP [cytosol] + phytanoyl-CoA [cytosol] + PPi [cytosol] | several | - | - | -
(No1) | AMP + phytanoyl-CoA + PPi + 0.000231481 prot_O14975 => ATP + CoA + phytanic acid | peroxisome | - | - | -
(reversible) (No1) | ATP + CoA + phytanic acid + 0.00957854 prot_O14975 => AMP + phytanoyl-CoA + PPi | peroxisome | - | - | -
(No1) | AKG + O2 + phytanoyl-CoA + 3.96825e-06 prot_O14832 => 2-hydroxyphytanoyl-CoA + CO2 + succinate | peroxisome | - | - | -
(No1) | (2R)-pristanoyl-CoA + 6.17284e-07 prot_Q9UHK6 => (2S)-pristanoyl-CoA | peroxisome | - | - | -
(reversible) (No1) | (2S)-pristanoyl-CoA + 6.17284e-07 prot_Q9UHK6 => (2R)-pristanoyl-CoA | peroxisome | - | - | -
(No1) | (2R)-pristanoyl-CoA + AMP + PPi + 0.000231481 prot_O14975 => ATP + CoA + pristanic acid | peroxisome | - | - | -
(reversible) (No1) | ATP + CoA + pristanic acid + 0.00957854 prot_O14975 => (2R)-pristanoyl-CoA + AMP + PPi | peroxisome | - | - | -
(No1) | 5alpha-pregnane-3,20-dione [cytosol] + H+ [cytosol] + NADH [cytosol] + 1.26263e-09 prot_P17516 [peroxisome] => allopregnanolone [cytosol] + NAD+ [cytosol] | several | - | - | -
(reversible) (No1) | allopregnanolone [cytosol] + NAD+ [cytosol] + 8.96057e-08 prot_P17516 [peroxisome] => 5alpha-pregnane-3,20-dione [cytosol] + H+ [cytosol] + NADH [cytosol] | several | - | - | -
(No1) | cortisone [endoplasmic reticulum] + H+ [endoplasmic reticulum] + NADPH [endoplasmic reticulum] + 0.000694444 prot_P28845 [peroxisome] => cortisol [endoplasmic reticulum] + NADP+ [endoplasmic reticulum] | several | - | - | -
(reversible) (No1) | cortisol [endoplasmic reticulum] + NADP+ [endoplasmic reticulum] + 0.00146199 prot_P28845 [peroxisome] => cortisone [endoplasmic reticulum] + H+ [endoplasmic reticulum] + NADPH [endoplasmic reticulum] | several | - | - | -
(No1) | cortisone [endoplasmic reticulum] + H+ [endoplasmic reticulum] + NADH [endoplasmic reticulum] + 1.26263e-09 prot_P80365 [peroxisome] => cortisol [endoplasmic reticulum] + NAD+ [endoplasmic reticulum] | several | - | - | -
(reversible) (No1) | cortisol [endoplasmic reticulum] + NAD+ [endoplasmic reticulum] + 8.96057e-08 prot_P80365 [peroxisome] => cortisone [endoplasmic reticulum] + H+ [endoplasmic reticulum] + NADH [endoplasmic reticulum] | several | - | - | -
(No1) | 4-androstene-3,17-dione [cytosol] + H+ [cytosol] + NADPH [cytosol] + 0.00277778 prot_P51857 [peroxisome] => 5alpha-androstane-3,17-dione [cytosol] + NADP+ [cytosol] | several | - | - | -
(reversible) (No1) | 5alpha-androstane-3,17-dione [cytosol] + NADP+ [cytosol] + 0.000154321 prot_P51857 [peroxisome] => 4-androstene-3,17-dione [cytosol] + H+ [cytosol] + NADPH [cytosol] | several | - | - | -
(No1) | PPi [cytosol] + presqualene-PP [cytosol] + 8.41751e-05 prot_P37268 [peroxisome] => 2 farnesyl-PP [cytosol] | several | - | - | -
(reversible) (No1) | 2 farnesyl-PP [cytosol] + 8.41751e-05 prot_P37268 [peroxisome] => PPi [cytosol] + presqualene-PP [cytosol] | several | - | - | -
(No1) | H+ [cytosol] + NADPH [cytosol] + presqualene-PP [cytosol] + 8.41751e-05 prot_P37268 [peroxisome] => NADP+ [cytosol] + PPi [cytosol] + squalene [cytosol] | several | - | - | -
(No1) | H+ [cytosol] + NADPH [cytosol] + O2 [cytosol] + squalene [cytosol] + 2.17865e-05 prot_Q14534 [peroxisome] => H2O [cytosol] + NADP+ [cytosol] + squalene 2,3-oxide [cytosol] | several | - | - | -
(No1) | squalene 2,3-oxide [cytosol] + 7.69468e-07 prot_P48449 [peroxisome] => lanosterol [cytosol] | several | - | - | -
(No1) | H+ [cytosol] + lanosterol [cytosol] + NADPH [cytosol] + O2 [cytosol] + 2.94256e-06 prot_Q16850 [peroxisome] => 4,4-dimethyl-14alpha-hydroxymethyl-5alpha-cholesta-8,24-dien-3beta-ol [cytosol] + H2O [cytosol] + NADP+ [cytosol] | several | - | - | -
(No1) | 4,4-dimethyl-14alpha-hydroxymethyl-5alpha-cholesta-8,24-dien-3beta-ol [cytosol] + H+ [cytosol] + NADPH [cytosol] + O2 [cytosol] + 2.94256e-06 prot_Q16850 [peroxisome] => 4,4-dimethyl-14alpha-formyl-5alpha-cholesta-8,24-dien-3beta-ol [cytosol] + 2 H2O [cytosol] + NADP+ [cytosol] | several | - | - | -
(No1) | 4,4-dimethyl-14alpha-formyl-5alpha-cholesta-8,24-dien-3beta-ol [cytosol] + H+ [cytosol] + NADPH [cytosol] + O2 [cytosol] + 2.94256e-06 prot_Q16850 [peroxisome] => 4,4-dimethyl-5alpha-cholesta-8,14,24-trien-3beta-ol [cytosol] + formate [cytosol] + H2O [cytosol] + NADP+ [cytosol] | several | - | - | -
(No1) | H+ [cytosol] + lanosterol [cytosol] + NADPH [cytosol] + 2.13347e-06 prot_Q15392 [peroxisome] => 24,25-dihydrolanosterol [cytosol] + NADP+ [cytosol] | several | - | - | -
(No1) | 24,25-dihydrolanosterol [cytosol] + H+ [cytosol] + NADPH [cytosol] + O2 [cytosol] + 2.94256e-06 prot_Q16850 [peroxisome] => 4,4-dimethyl-14alpha-hydroxymethyl-5alpha-cholesta-8-en-3beta-ol [cytosol] + H2O [cytosol] + NADP+ [cytosol] | several | - | - | -
(No1) | 4,4-dimethyl-14alpha-hydroxymethyl-5alpha-cholesta-8-en-3beta-ol [cytosol] + H+ [cytosol] + NADPH [cytosol] + O2 [cytosol] + 2.94256e-06 prot_Q16850 [peroxisome] => 4,4-dimethyl-14alpha-formyl-5alpha-cholesta-8-en-3beta-ol [cytosol] + 2 H2O [cytosol] + NADP+ [cytosol] | several | - | - | -
(No1) | 4,4-dimethyl-14alpha-formyl-5alpha-cholesta-8-en-3beta-ol [cytosol] + H+ [cytosol] + NADPH [cytosol] + O2 [cytosol] + 2.94256e-06 prot_Q16850 [peroxisome] => 4,4-dimethyl-5alpha-cholesta-8,14-dien-3-beta-ol [cytosol] + formate [cytosol] + H2O [cytosol] + NADP+ [cytosol] | several | - | - | -
(No1) | NAD+ [cytosol] + prostaglandin F2alpha [cytosol] + 9.64506e-08 prot_P42330 [peroxisome] => H+ [cytosol] + NADH [cytosol] + prostaglandin H2 [cytosol] | several | - | - | -
(reversible) (No1) | prostaglandin H2 [cytosol] + 1.02501e-05 prot_P24557 [peroxisome] => 12(S)-HHT [cytosol] + malonic-dialdehyde [cytosol] | several | - | - | -
(No1) | 12(S)-HHT [cytosol] + malonic-dialdehyde [cytosol] + 4.67639e-06 prot_P24557 [peroxisome] => prostaglandin H2 [cytosol] | several | - | - | -
(No1) | NADP+ [cytosol] + prostaglandin F2alpha [cytosol] + 9.64506e-08 prot_P42330 [peroxisome] => H+ [cytosol] + NADPH [cytosol] + prostaglandin H2 [cytosol] | several | - | - | -
(No1) | H+ [cytosol] + NADPH [cytosol] + prostaglandin D2 [cytosol] + 9.64506e-08 prot_P42330 [peroxisome] => NADP+ [cytosol] + prostaglandin F2alpha [cytosol] | several | - | - | -
(reversible) (No1) | NADP+ [cytosol] + prostaglandin F2alpha [cytosol] + 9.64506e-08 prot_P42330 [peroxisome] => H+ [cytosol] + NADPH [cytosol] + prostaglandin D2 [cytosol] | several | - | - | -
(No1) | 15-oxo-prostaglandin E2-glyceryl ester [cytosol] + H+ [cytosol] + NADPH [cytosol] + 5.55556e-06 prot_P15428 [peroxisome] => NADP+ [cytosol] + prostaglandin-PGE2-glyceryl ester [cytosol] | several | - | - | -
(reversible) (No1) | NADP+ [cytosol] + prostaglandin-PGE2-glyceryl ester [cytosol] + 5.55556e-06 prot_P15428 [peroxisome] => 15-oxo-prostaglandin E2-glyceryl ester [cytosol] + H+ [cytosol] + NADPH [cytosol] | several | - | - | -
(No1) | H+ [cytosol] + NADPH [cytosol] + S-(9-deoxy-delta9,12-PGD2)-glutathione [cytosol] + 9.64506e-08 prot_P42330 [peroxisome] => NADP+ [cytosol] + S-(11-OH-9-deoxy-delta9,12-PGD2)-glutathione [cytosol] | several | - | - | -
(reversible) (No1) | NADP+ [cytosol] + S-(11-OH-9-deoxy-delta9,12-PGD2)-glutathione [cytosol] + 9.64506e-08 prot_P42330 [peroxisome] => H+ [cytosol] + NADPH [cytosol] + S-(9-deoxy-delta9,12-PGD2)-glutathione [cytosol] | several | - | - | -
(No1) | H+ [cytosol] + NADPH [cytosol] + S-(9-deoxy-delta12-PGD2)-glutathione [cytosol] + 9.64506e-08 prot_P42330 [peroxisome] => NADP+ [cytosol] + S-(11-hydroxy-9-deoxy-delta12-PGD2)-glutathione [cytosol] | several | - | - | -
(reversible) (No1) | NADP+ [cytosol] + S-(11-hydroxy-9-deoxy-delta12-PGD2)-glutathione [cytosol] + 9.64506e-08 prot_P42330 [peroxisome] => H+ [cytosol] + NADPH [cytosol] + S-(9-deoxy-delta12-PGD2)-glutathione [cytosol] | several | - | - | -
(No1) | 25(R)THCA-CoA [cytosol] + 3.84734e-08 prot_Q9UNU6 [peroxisome] => 25(R)THCA-CoA [peroxisome] | several | - | - | -
(No1) | 25(R)THCA-CoA + 6.17284e-07 prot_Q9UHK6 => 25(S)THCA-CoA | peroxisome | - | - | -
(reversible) (No1) | 25(R)THCA-CoA [peroxisome] + 3.84734e-08 prot_Q9UNU6 [peroxisome] => 25(R)THCA-CoA [cytosol] | several | - | - | -
(No1) | 25(R)THCA-CoA [cytosol] + 3.84734e-08 prot_Q9UNU6 [peroxisome] => 25(R)THCA-CoA [mitochondria] | several | - | - | -
(No1) | 25(R)THCA-CoA [mitochondria] + 6.17284e-07 prot_Q9UHK6 [peroxisome] => 25(S)THCA-CoA [mitochondria] | several | - | - | -
(reversible) (No1) | 25(R)THCA-CoA [mitochondria] + 3.84734e-08 prot_Q9UNU6 [peroxisome] => 25(R)THCA-CoA [cytosol] | several | - | - | -
(No1) | 25(R)THCA-CoA [cytosol] + 3.84734e-08 prot_Q9UNU6 [peroxisome] => 25(R)THCA-CoA [endoplasmic reticulum] | several | - | - | -
(reversible) (No1) | 25(R)THCA-CoA [endoplasmic reticulum] + 3.84734e-08 prot_Q9UNU6 [peroxisome] => 25(R)THCA-CoA [cytosol] | several | - | - | -
(No1) | 25(R)DHCA-CoA + 6.17284e-07 prot_Q9UHK6 => 25(S)DHCA-CoA | peroxisome | - | - | -
(No1) | 25(S)DHCA-CoA + O2 + 2.29568e-06 prot_Q99424 => 3alpha,7alpha-dihydroxy-5beta-cholest-24-enoyl-CoA + H2O2 | peroxisome | - | - | -
(No1) | 3alpha,7alpha-dihydroxy-5beta-cholest-24-enoyl-CoA + H2O + 2.52525e-07 prot_P51659 => (24R,25R)3alpha,7alpha,24-trihydroxy-5beta-cholestanoyl-CoA | peroxisome | - | - | -
(reversible) (No1) | 25(S)DHCA-CoA + 6.17284e-07 prot_Q9UHK6 => 25(R)DHCA-CoA | peroxisome | - | - | -
(No1) | 3alpha,7alpha,12alpha-trihydroxy-5beta-cholestan-27-al [mitochondria] + H+ [mitochondria] + NADH [mitochondria] + 4.20875e-06 prot_Q02318 [peroxisome] => 5beta-cholestane-3alpha,7alpha,12alpha,27-tetraol [mitochondria] + NAD+ [mitochondria] | several | - | - | -
(reversible) (No1) | 5beta-cholestane-3alpha,7alpha,12alpha,27-tetraol [mitochondria] + NAD+ [mitochondria] + 4.20875e-06 prot_Q02318 [peroxisome] => 3alpha,7alpha,12alpha-trihydroxy-5beta-cholestan-27-al [mitochondria] + H+ [mitochondria] + NADH [mitochondria] | several | - | - | -
(No1) | 3alpha,7alpha,12alpha-trihydroxy-5beta-cholestan-27-al [mitochondria] + H2O [mitochondria] + 4.20875e-06 prot_Q02318 [peroxisome] => 5beta-cholestane-3alpha,7alpha,12alpha,27,27-pentaol [mitochondria] | several | - | - | -
(reversible) (No1) | 5beta-cholestane-3alpha,7alpha,12alpha,27,27-pentaol [mitochondria] + 4.20875e-06 prot_Q02318 [peroxisome] => 3alpha,7alpha,12alpha-trihydroxy-5beta-cholestan-27-al [mitochondria] + H2O [mitochondria] | several | - | - | -
(No1) | cysteamine [cytosol] + O2 [cytosol] + 5.55556e-07 prot_Q96SZ5 [peroxisome] => hypotaurine [cytosol] | several | - | - | -
(reversible) (No1) | hypotaurine [cytosol] + 1.38889e-09 prot_Q96SZ5 [peroxisome] => cysteamine [cytosol] + O2 [cytosol] | several | - | - | -
(No1) | ATP [nucleus] + nicotinate ribonucleotide [nucleus] + 7.50751e-07 prot_Q9HAN9 [peroxisome] => deamido-NAD [nucleus] + PPi [nucleus] | several | - | - | -
(No1) | ATP [nucleus] + deamido-NAD [nucleus] + NH3 [nucleus] + 9.57854e-05 prot_Q6IA69 [peroxisome] => AMP [nucleus] + NAD+ [nucleus] + PPi [nucleus] | several | - | - | -
(reversible) (No1) | deamido-NAD [nucleus] + PPi [nucleus] + 2.81436e-07 prot_Q9HAN9 [peroxisome] => ATP [nucleus] + nicotinate ribonucleotide [nucleus] | several | - | - | -
(No1) | 13-cis-retinal [cytosol] + H+ [cytosol] + NADPH [cytosol] + O2 [cytosol] + 2.94256e-06 prot_O43174 [peroxisome] => 4-OH-13-cis-retinal [cytosol] + H2O [cytosol] + NADP+ [cytosol] | several | - | - | -
(No1) | 13-cis-retinal [cytosol] + H+ [cytosol] + NADH [cytosol] + 1.26263e-09 prot_Q92781 [peroxisome] => 13-cis-retinol [cytosol] + NAD+ [cytosol] | several | - | - | -
(reversible) (No1) | 13-cis-retinol [cytosol] + NAD+ [cytosol] + 8.96057e-08 prot_Q92781 [peroxisome] => 13-cis-retinal [cytosol] + H+ [cytosol] + NADH [cytosol] | several | - | - | -
(No1) | benzo[a]pyrene-7,8-oxide [cytosol] + H2O [cytosol] + 5.24109e-06 prot_P07099 [peroxisome] => benzo[a]pyrene-7,8-diol [cytosol] | several | - | - | -
(reversible) (No1) | benzo[a]pyrene-7,8-diol [cytosol] + 5.24109e-06 prot_P07099 [peroxisome] => benzo[a]pyrene-7,8-oxide [cytosol] + H2O [cytosol] | several | - | - | -
(No1) | H+ [mitochondria] + NADP+ [mitochondria] + 2 reduced ferredoxin [mitochondria] + 5.48968e-06 prot_P22570 [peroxisome] => NADPH [mitochondria] + 2 oxidized ferredoxin [mitochondria] | several | - | - | -
(reversible) (No1) | NADPH [mitochondria] + 2 oxidized ferredoxin [mitochondria] + 5.48968e-06 prot_P22570 [peroxisome] => H+ [mitochondria] + NADP+ [mitochondria] + 2 reduced ferredoxin [mitochondria] | several | - | - | -
(No1) | H+ [cytosol] + L-sorbose [cytosol] + NADH [cytosol] + 4.96919e-07 prot_Q00796 [peroxisome] => L-iditol [cytosol] + NAD+ [cytosol] | several | - | - | -
(reversible) (No1) | L-iditol [cytosol] + NAD+ [cytosol] + 4.96919e-07 prot_Q00796 [peroxisome] => H+ [cytosol] + L-sorbose [cytosol] + NADH [cytosol] | several | - | - | -
(No1) | [protein]-L-cysteine [cytosol] + DNA containing 6-O-methylguanine [cytosol] + 3.30688e-05 prot_P16455 [peroxisome] => [protein]-S-methyl-L-cysteine [cytosol] + DNA containing guanine [cytosol] | several | - | - | -
(reversible) (No1) | [protein]-S-methyl-L-cysteine [cytosol] + DNA containing guanine [cytosol] + 3.30688e-05 prot_P16455 [peroxisome] => [protein]-L-cysteine [cytosol] + DNA containing 6-O-methylguanine [cytosol] | several | - | - | -
(No1) | [protein]-L-isoaspartate-methyl ester [cytosol] + SAH [cytosol] + 0.000462963 prot_P22061 [peroxisome] => [protein]-L-isoaspartate [cytosol] + SAM [cytosol] | several | - | - | -
(reversible) (No1) | [protein]-L-isoaspartate [cytosol] + SAM [cytosol] + 0.000462963 prot_P22061 [peroxisome] => [protein]-L-isoaspartate-methyl ester [cytosol] + SAH [cytosol] | several | - | - | -
(No1) | 2 ferrocytochrome C [cytosol] + H+ [cytosol] + NADP+ [cytosol] + 6.66134e-07 prot_P16435 [peroxisome] => 2 ferricytochrome C [cytosol] + NADPH [cytosol] | several | - | - | -
(reversible) (No1) | 2 ferricytochrome C [cytosol] + NADPH [cytosol] + 1.32275e-05 prot_P16435 [peroxisome] => 2 ferrocytochrome C [cytosol] + H+ [cytosol] + NADP+ [cytosol] | several | - | - | -
(No1) | (5)ppPur-mRNA [cytosol] + GTP [cytosol] + 0.0104037 prot_O60942 [peroxisome] => G(5)pppR-RNA [cytosol] + PPi [cytosol] | several | - | - | -
(No1) | G(5)pppR-RNA [cytosol] + H+ [cytosol] + SAM [cytosol] + 0.00282582 prot_O43148 [peroxisome] => m7G(5')pppR-RNA [cytosol] + SAH [cytosol] | several | - | - | -
(reversible) (No1) | m7G(5')pppR-RNA [cytosol] + SAH [cytosol] + 0.00282582 prot_O43148 [peroxisome] => G(5)pppR-RNA [cytosol] + H+ [cytosol] + SAM [cytosol] | several | - | - | -
(reversible) (No1) | G(5)pppR-RNA [cytosol] + PPi [cytosol] + 0.0104037 prot_O60942 [peroxisome] => (5)ppPur-mRNA [cytosol] + GTP [cytosol] | several | - | - | -
(reversible) (No1) | m7G(5')pppR-RNA [cytosol] + SAM [cytosol] + 0.000462963 prot_Q8N1G2 [peroxisome] => m7G(5')pppRm-RNA (mRNA containing a 2'-O-methylpurine cap) [cytosol] + SAH [cytosol] | several | - | - | -
(No1) | m7G(5')pppRm-RNA (mRNA containing a 2'-O-methylpurine cap) [cytosol] + SAH [cytosol] + 0.000462963 prot_Q8N1G2 [peroxisome] => m7G(5')pppR-RNA [cytosol] + SAM [cytosol] | several | - | - | -
(No1) | m7G(5')pppm6Am (mRNA containing an N6,2'-O-dimethyladenosine cap) [cytosol] + SAH [cytosol] + 0.000462963 prot_Q86U44 [peroxisome] => m7G(5')pppAm [cytosol] + SAM [cytosol] | several | - | - | -
(reversible) (No1) | m7G(5')pppAm [cytosol] + SAM [cytosol] + 0.000462963 prot_Q86U44 [peroxisome] => m7G(5')pppm6Am (mRNA containing an N6,2'-O-dimethyladenosine cap) [cytosol] + SAH [cytosol] | several | - | - | -
(No1) | SAH [cytosol] + tRNA containing N7-methylguanine [cytosol] + 0.000462963 prot_Q9UBP6 [peroxisome] => SAM [cytosol] + tRNA-guanine [cytosol] | several | - | - | -
(reversible) (No1) | SAM [cytosol] + tRNA-guanine [cytosol] + 0.000462963 prot_Q9UBP6 [peroxisome] => SAH [cytosol] + tRNA containing N7-methylguanine [cytosol] | several | - | - | -
(No1) | SAH [cytosol] + tRNA containing 5-methylaminomethyl-2-thiouridylate [cytosol] + 5.23122e-08 prot_O75648 [peroxisome] => SAM [cytosol] + tRNA containing 5-aminomethyl-2-thiouridine [cytosol] | several | - | - | -
(reversible) (No1) | SAM [cytosol] + tRNA containing 5-aminomethyl-2-thiouridine [cytosol] + 5.23122e-08 prot_O75648 [peroxisome] => SAH [cytosol] + tRNA containing 5-methylaminomethyl-2-thiouridylate [cytosol] | several | - | - | -
(No1) | PPi [cytosol] + tRNA containing 6-isopentenyladenosine [cytosol] + 0.000277778 prot_Q9H3H1 [peroxisome] => dimethylallyl-PP [cytosol] + tRNA [cytosol] | several | - | - | -
(reversible) (No1) | dimethylallyl-PP [cytosol] + tRNA [cytosol] + 0.000277778 prot_Q9H3H1 [peroxisome] => PPi [cytosol] + tRNA containing 6-isopentenyladenosine [cytosol] | several | - | - | -
(No1) | tRNA-pseudouridine [cytosol] + 0.000380518 prot_Q9Y606 [peroxisome] => tRNA-uridine [cytosol] | several | - | - | -
(reversible) (No1) | tRNA-uridine [cytosol] + 0.000380518 prot_Q9Y606 [peroxisome] => tRNA-pseudouridine [cytosol] | several | - | - | -
(No1) | arsenite [cytosol] + 3 H+ [cytosol] + SAM [cytosol] + 0.000462963 prot_Q9HBK9 [peroxisome] => methylarsonate [cytosol] + SAH [cytosol] | several | - | - | -
(reversible) (No1) | methylarsonate [cytosol] + SAH [cytosol] + 0.000462963 prot_Q9HBK9 [peroxisome] => arsenite [cytosol] + 3 H+ [cytosol] + SAM [cytosol] | several | - | - | -
(No1) | 3-methyl-2-oxobutanoate-dehydrogenase-phosphate [cytosol] + ADP [cytosol] + 0.000584795 prot_O14874 [peroxisome] => 3-methyl-2-oxobutanoate-dehydrogenase [cytosol] + ATP [cytosol] | several | - | - | -
(reversible) (No1) | 3-methyl-2-oxobutanoate-dehydrogenase [cytosol] + ATP [cytosol] + 0.000584795 prot_O14874 [peroxisome] => 3-methyl-2-oxobutanoate-dehydrogenase-phosphate [cytosol] + ADP [cytosol] | several | - | - | -
(No1) | H2O [cytosol] + oxidized thioredoxin [cytosol] + peptide-L-methionine [cytosol] + 3.30688e-06 prot_Q9UJ68 [peroxisome] => peptide-L-methionine-(S)-S-oxide [cytosol] + thioredoxin [cytosol] | several | - | - | -
(reversible) (No1) | peptide-L-methionine-(S)-S-oxide [cytosol] + thioredoxin [cytosol] + 0.00185185 prot_Q9UJ68 [peroxisome] => H2O [cytosol] + oxidized thioredoxin [cytosol] + peptide-L-methionine [cytosol] | several | - | - | -
(No1) | peptide-2-[3-carboxy-3-(methylammonio)propyl]-L-histidine [cytosol] + SAH [cytosol] + 0.000462963 prot_Q9H2P9 [peroxisome] => peptide-2-(3-carboxy-3-aminopropyl)-L-histidine [cytosol] + SAM [cytosol] | several | - | - | -
(reversible) (No1) | peptide-2-(3-carboxy-3-aminopropyl)-L-histidine [cytosol] + SAM [cytosol] + 0.000462963 prot_Q9H2P9 [peroxisome] => peptide-2-[3-carboxy-3-(methylammonio)propyl]-L-histidine [cytosol] + SAH [cytosol] | several | - | - | -
(No1) | 2 [methionine synthase]-cob(II)alamin [cytosol] + H+ [cytosol] + NADPH [cytosol] + 2 SAM [cytosol] + 7.08617e-05 prot_Q9UBK8 [peroxisome] => 2 [methionine synthase]-methylcob(I)alamin [cytosol] + NADP+ [cytosol] + 2 SAH [cytosol] | several | - | - | -
(reversible) (No1) | 2 [methionine synthase]-methylcob(I)alamin [cytosol] + NADP+ [cytosol] + 2 SAH [cytosol] + 3.37109e-05 prot_Q9UBK8 [peroxisome] => 2 [methionine synthase]-cob(II)alamin [cytosol] + H+ [cytosol] + NADPH [cytosol] + 2 SAM [cytosol] | several | - | - | -
(No1) | GTP [cytosol] + L-hydroxylysine [cytosol] + 1.32275e-05 prot_A2RU49 [peroxisome] => GDP [cytosol] + 5-Phosphonooxy-L-lysine [cytosol] | several | - | - | -
(No1) | H2O [cytosol] + 5-Phosphonooxy-L-lysine [cytosol] + 6.77507e-09 prot_Q8IUZ5 [peroxisome] => 2-aminoadipate 6-semialdehyde [cytosol] + NH3 [cytosol] + Pi [cytosol] | several | - | - | -
(reversible) (No1) | GDP [cytosol] + 5-Phosphonooxy-L-lysine [cytosol] + 2.52525e-06 prot_A2RU49 [peroxisome] => GTP [cytosol] + L-hydroxylysine [cytosol] | several | - | - | -